Starch and sucrose metabolism in an organism or community that the file does not name
Subsystem of GCF_916862475 (apachecolab/GEM-Generation-Pipeline), a genome-scale metabolic model of an organism or community that the file does not name. It holds 6 reactions and 4 genes.
The model file names no subsystems; reactions are grouped by the subsystem or pathway that their identifiers have in BiGG, VMH, KEGG or MetaCyc, so a group may be only a fragment of its pathway.

- ATP + Maltose <-> ADP + H+ + Alpha-maltose 1-phosphate in the cytosol. RXN-12960, encoded by WP_228941286.1 or WP_228942612.1.
- 2 Alpha-maltose 1-phosphate -> Glycogen 4 units linear glucan + 2 Phosphate in the cytosol. Maltosyltransferase  4 units specific, no gene assigned.
- Glycogen 4 units linear glucan + 4 Phosphate -> 4 D-Glucose 1-phosphate in the cytosol. Glycogen phosphorylase  4 units, no gene assigned.
- H2O + Maltose -> 2 D-Glucose in the cytosol. Alpha glucosidase (EC 3.2.1.20), encoded by WP_228941181.1.
- H2O + Maltose 6'-phosphate <-> D-Glucose 6-phosphate + D-Glucose in the cytosol. Maltose 6  phosphate glucosidase (EC 3.2.1.122), no gene assigned.
- Maltose + Phosphate -> H2O + Maltose 6'-phosphate in the cytosol. MNXR86162, encoded by WP_056862289.1.